EMBL GEMs Enterobacter hormaechei subsp steigerwaltii DSM 16691, a genome-scale metabolic model of Enterobacter hormaechei subsp steigerwaltii DSM 16691: subsystems with one or two reactions
The model file names no subsystems; reactions are grouped by the subsystem or pathway that their identifiers have in BiGG, VMH, KEGG or MetaCyc, so a group may be only a fragment of its pathway.

Benzoate degradation
- CoA + 3-Oxoadipyl-CoA → Acetyl-CoA + Succinyl-CoA in the cytosol. 3-oxoadipyl-CoA thiolase (EC 2.3.1.174), encoded by WP_032669281.1 or WP_045906725.1.

Urea cycle and metabolism of amino groups
- 4-Aminobutanal + H2O + NADP+ → 4-Aminobutanoate + 2 H+ + NADPH in the cytosol. 4-Aminobutyraldehyde:NAD+ oxidoreductase (EC 1.2.1.3), encoded by WP_017692866.1 or WP_033488028.1.

Carbohydrate Metabolism
- (S)-2-Acetolactate + H+ → CO2 + R Acetoin in the cytosol. Acetolactate decarboxylase (EC 4.1.1.5), encoded by WP_026094386.1.

Fatty Acid Degradation
- H+ + Trans-Hex-2-enoyl-CoA + NADH → Hexanoyl-CoA (n-C6:0CoA) + NAD+ in the cytosol. Acyl-CoA dehydrogenase (hexanoyl-CoA) (EC 1.3.1.44), encoded by WP_032647334.1.

Vitamins and Cofactor Biosynthesis
- CoA + H2O → 2 H+ + Pantetheine 4'-phosphate + Adenosine 3',5'-bisphosphate in the cytosol. Acyl Carrier Protein Synthase (EC 3.6.1.-), encoded by WP_017384324.1.

Propanoate metabolism
- ATP + CoA + Propionate (n-C3:0) → AMP + Propanoyl-CoA + Diphosphate in the cytosol. Acetyl-CoA synthase (propionate) (EC 6.2.1.17), encoded by WP_033488079.1.

Redox Metabolism
- Formaldehyde + H2O + NAD+ → Formate + 2 H+ + NADH in the cytosol. Aldehyde dehydrogenase  formaldehyde  NAD (EC 1.2.1.46), encoded by WP_017382725.1 or WP_033487638.1.

Sulfur metabolism
- Aminoacetaldehyde + H2O + NAD+ → Glycine + 2 H+ + NADH in the cytosol. Aminoacetaldehyde oxidation, encoded by WP_017692866.1 or WP_033488028.1.
- 5 H+ + 3 NADPH + Sulfite → 3 H2O + Hydrogen sulfide + 3 NADP+ in the cytosol. Sulfite reductase (NADPH2) (EC 1.8.1.2), encoded by WP_015571717.1 and WP_032669310.1.

ARG transport
- Ornithine [cytosol] + L-Arginine [extracellular space] ⇌ L-Arginine [cytosol] + Ornithine [extracellular space]. Arginine/ornithine antiporter, encoded by I6L63_RS10880.

Glycine, serine and threonine metabolism
- Betaine aldehyde + H2O + NAD+ → Glycine betaine + 2 H+ + NADH in the cytosol. Betaine-aldehyde dehydrogenase (EC 1.2.1.8), encoded by WP_017694352.1 or WP_033487638.1.
- Hydrogen sulfide + L-Serine → L-Cysteine + H2O in the cytosol. L-cysteine (EC 4.2.1.22), encoded by WP_032670056.1.

Alternate Carbon and Nitrogen source, Amines and Polyamines Metabolism
- Betaine aldehyde + H2O + NADP+ → Glycine betaine + 2 H+ + NADPH in the cytosol. Betaine-aldehyde dehydrogenase (EC 1.2.1.8), encoded by WP_017694352.1 or WP_033487638.1.

Aromatic Compounds Degradation, Toluene Pathway
- O2 + Catechol → 2-Hydroxymuconate semialdehyde in the cytosol. Catechol 2 3 dioxygenase (EC 1.13.11.2), no gene assigned.
- H2O + 2-Hydroxymuconate semialdehyde → Formate + 2 H+ + 2-Oxopent-4-enoate in the cytosol. 2 hydroxymuconic semi aldehyde (EC 3.7.1.9), encoded by WP_069595567.1.

Other Amino Acid Metabolism
- Choline + NAD+ → Betaine aldehyde + H+ + NADH in the cytosol. Choline dehydrogenase (EC 1.1.1.1), encoded by WP_023296081.1 or WP_032103375.1 or WP_033487978.1.

Nucleotide Metabolism
- ATP + Ammonium + UTP → ADP + CTP + 2 H+ + Phosphate in the cytosol. CTP synthase  NH3 (EC 6.3.4.2), encoded by WP_033487222.1.
- H+ + H2O + 5-Methylcytosine ⇌ Ammonium + Thymine in the cytosol. 5-Methylcytosine aminohydrolase (EC 3.5.4.1), encoded by WP_023295164.1.

Secondary transporters
- 2-Dehydro-3-deoxy-D-gluconate [extracellular space] + H+ [extracellular space] ⇌ 2-Dehydro-3-deoxy-D-gluconate [cytosol] + H+ [cytosol]. 2-dehydro-3-deoxy-D-gluconate transport via proton symport, reversible, encoded by WP_017382657.1.
- H+ [extracellular space] + D-Sorbitol [extracellular space] → H+ [cytosol] + D-Sorbitol [cytosol]. D sorbitol transport in via proton symport, encoded by WP_040117219.1.

Phenylacetyl-CoA pathway
- CoA + 2 H2O + 1,2-Dihydroxy-1,2-dihydrophenylacetyl-CoA → (3S)-3-Hydroxyadipyl-CoA + Acetyl-CoA + H+ + H2 in the cytosol. 1,2-Dihydroxy-1,2-dihydrophenylacetyl-CoA Hydratase/Isomerase/Ketothiolase complex, encoded by WP_026094304.1 and WP_045906725.1 and WP_069595801.1.

Wood Ljungadhl Pathway
- CO2 + H+ + Ferredoxin (reduced form 4:2) → Formate + Ferredoxin (oxidized form 4:2) in the cytosol. Formate Dehydrogenase(Ferredoxin dependent), encoded by WP_032670991.1.

Phosphate and sulfur
- O2 + Taurine + Flavin mononucleotide reduced → FMN + H+ + H2O + Sulfite + Aminoacetaldehyde in the cytosol. FMN dependent monooxygenase  taurine, no gene assigned.
- 4 H+ + 3 NADPH + Sulfite → 3 H2O + Hydrogen sulfide + 3 NADP+ in the cytosol. Sulfite reductase  NADPH2 (EC 1.8.1.2), encoded by WP_015571732.1.

Energy Metabolism
- 2 Fe3+ [extracellular space] + Ubiquinol [cytosol] → 2 Fe2+ [extracellular space] + 2 H+ [extracellular space] + Ubiquinone [cytosol]. Quinon:iron(III) oxidoreductase, no gene assigned.

Iron uptake and metabolism
- 2 Flavodoxin semi oxidized + NADPH → 2 Flavodoxin reduced + H+ + NADP+ in the cytosol. Flavodoxin reductase (NADPH), encoded by (fldA and WP_033487973.1) or (WP_033487973.1 and WP_069596003.1).

Putative Transporters
- D-Glucarate [extracellular space] + H+ [extracellular space] ⇌ D-Glucarate [cytosol] + H+ [cytosol]. D-glucarate transport via proton symport, reversible, encoded by WP_003862734.1.
- H+ [extracellular space] + Phenylpropanoate [extracellular space] ⇌ H+ [cytosol] + Phenylpropanoate [cytosol]. 3-phenylpropionate transport via proton symport, reversible, encoded by WP_032671869.1.

Glyoxylate and dicarboxylate metabolism
- Glycolate + O2 → Glyoxylate + Hydrogen peroxide in the cytosol. Glycolate oxidase (EC 1.1.3.15), encoded by WP_033487134.1.
- Glyoxylate + H2O + NAD+ → 2 H+ + NADH + Oxalate in the cytosol. Glyoxylate oxidase, encoded by WP_017692866.1 or WP_033487638.1 or WP_033488028.1.

Glutathione metabolism
- 2 Reduced glutathione + Hydrogen peroxide → Oxidized glutathione + 2 H2O in the cytosol. Glutathione peridoxase (EC 1.11.1.9), encoded by WP_033487140.1.

Tyrosine metabolism
- 2-Hydroxyhepta-2-4-dienedioate ⇌ 2-Oxohept-3-ene-1,7-dioate in the cytosol. 2-hydroxyhepta-2,4-diene-1,7-dioate isomerase, encoded by WP_015571851.1 or WP_099047133.1.
- H2O + 2-Oxohept-3-ene-1,7-dioate → 2,4-Dihydroxyhept-2-enedioate in the cytosol. 2-oxo-hept-3-ene-1,7-dioate hydratase (EC 4.2.1.-), encoded by WP_015572593.1 or WP_032654232.1.

Central Metabolism
- Myo-Inositol + NAD+ → H+ + NADH + 2-Inosose in the cytosol. Inositol 2-dehydrogenase (EC 1.1.1.18), encoded by WP_033487444.1 or WP_099047143.1.

Polyprenyl Metabolism
- 2-C-methyl-D-erythritol 2,4-cyclodiphosphate + H+ → 1-hydroxy-2-methyl-2-(E)-butenyl 4-diphosphate + H2O in the cytosol. 2C-methyl-D-erythritol 2,4 cyclodiphosphate dehydratase, encoded by WP_017383528.1.

Inositol phosphate metabolism
- D-Glucose 6-phosphate → 1D-myo-Inositol 1-phosphate in the cytosol. Myo Inositol 1 phosphate synthase (EC 5.5.1.4), no gene assigned.

1 2 Propanediol Catabolism
- CoA + NAD+ + Propanal ⇌ H+ + NADH + Propanoyl-CoA in the cytosol. Methylmalonate-semialdehyde dehydrogenase (propanol) (EC 1.2.1.87), no gene assigned.

Inositol Metabolism
- CoA + Malonate semialdehyde + NAD+ → Acetyl-CoA + CO2 + NADH in the cytosol. Methylmalonate-semialdehyde dehydrogenase (malonic semialdehyde) (EC 1.2.1.27), encoded by WP_058686518.1.

Oxidoreduction of electron transfer metabolites
- 4.5 H+ [cytosol] + NADH [cytosol] + Ubiquinone-8 [cytosol] → NAD+ [cytosol] + Ubiquinol-8 [cytosol] + 3.5 H+ [extracellular space]. NADH dehydrogenase (ubiquinone-8 & 3.5 protons) (EC 1.6.5.3), encoded by nuoA and nuoB and nuoC and WP_003861487.1 and nuoH and nuoI and WP_003861493.1 and nuoK and WP_003861497.1 and nuoM and nuoE and WP_069595972.1 and WP_099047138.1.
- H+ + NADPH + Succinyl-CoA ⇌ CoA + NADP+ + Succinic semialdehyde in the cytosol. Succinyl-coA reductase (NADPH) (EC 1.2.1.76), encoded by WP_017382714.1.

Other
- H+ + Ammonia ⇌ Ammonium in the cytosol. Ammomnium proton dissociation, spontaneous (no gene).

Biomass and maintenance functions
- ATP + H2O → ADP + H+ + Phosphate in the cytosol. Nucleoside-triphosphatase (ATP) (EC 3.6.4.9), encoded by WP_003861810.1 or dnaK or WP_015572159.1 or WP_026080659.1.
- ATP + H2O → ADP + H+ + Phosphate in the cytosol. ATP maintenance requirement (EC 3.6.1.15, 3.6.1.3, 3.6.1.5), spontaneous (no gene).

Pyrimidine metabolism
- H2O + UTP → H+ + Phosphate + UDP in the cytosol. Nucleoside-triphosphatase (UTP) (EC 3.6.1.5), encoded by WP_033487525.1 or WP_069595999.1.

Nitrite metabolism
- Nitrate + Reduced thioredoxin → H2O + Nitrite + Oxidized thioredoxin in the cytosol. NTRARz, encoded by I6L63_RS16405.

ORN transport
- ATP [cytosol] + H2O [cytosol] + Ornithine [extracellular space] → ADP [cytosol] + H+ [cytosol] + Ornithine [cytosol] + Phosphate [cytosol]. Ornithine transport via ABC system (EC 3.6.3.21), encoded by I6L63_RS05555 and WP_015572255.1 and WP_015572256.1 and WP_033487811.1.

Amino Acid Metabolism
- N2-Acetyl-L-ornithine + L-Glutamate ⇌ N-Acetyl-L-glutamate + Ornithine in the cytosol. Ornithine transacetylase (EC 2.3.1.35), encoded by WP_017382285.1.
- L-Homoserine + O-Phospho-L-serine → O-Phospho-L-homoserine + L-Serine in the cytosol. Phosphoserine:homoserine phosphotransferase, encoded by WP_000550486.1.

Respiration
- ATP + Diphosphate → ADP + Inorganic triphosphate in the cytosol. Polyphosphate kinase, encoded by WP_017693386.1 or WP_032669402.1.
- ATP + Phosphate → ADP + Diphosphate in the cytosol. Polyphosphate kinase, encoded by WP_017693386.1 or WP_032669402.1.

Vitamin B6 metabolism
- O2 + Pyridoxine → Hydrogen peroxide + Pyridoxal in the cytosol. Pyridoxine oxidase (EC 1.4.3.5), encoded by WP_069595603.1.

Raffinose Metabolism
- H2O + Raffinose → D-Fructose + Melibiose in the cytosol. Raffinose hydrolyzing enzyme (EC 3.2.1.26), encoded by WP_032669857.1.

Alternate Carbon source
- H2O + Raffinose → D-Fructose + Melibiose in the periplasm. Raffinose hydrolase (EC 3.2.1.26), no gene assigned.

PEP-dependent transporter
- Phosphoenolpyruvate [cytosol] + D-Sorbitol [extracellular space] → Pyruvate [cytosol] + D-Sorbitol 6-phosphate [cytosol]. D-sorbitol transport via PEP:Pyr PTS, encoded by ptsH and WP_003862164.1 and ptsI and WP_017692786.1 and WP_033487573.1.

Aromatic Compound degradation
- 4 H+ + Succinyl-CoA + Benzoate ⇌ Succinate + Benzoyl-CoA in the cytosol. Succinyl:benzoate CoA transferase, encoded by WP_017692865.1.
- 4-Hydroxybenzoate + Succinyl-CoA ⇌ Succinate + 4 hydroxybenoyl CoA in the cytosol. Succinyl:4-hydroxybenzoate CoA transferase, encoded by WP_017692865.1.

SUCC transport
- ATP [cytosol] + H2O [cytosol] + Succinate [extracellular space] → ADP [cytosol] + H+ [cytosol] + Phosphate [cytosol] + Succinate [cytosol]. Succinate transport via ABC system, encoded by WP_015571483.1.

FUM transport
- Succinate [cytosol] + Fumarate [extracellular space] ⇌ Fumarate [cytosol] + Succinate [extracellular space]. Succinate:fumarate antiporter, encoded by dcuC or WP_032671672.1.

Cofactor and Prosthetic Group Metabolism
- Hydrogen peroxide + Reduced thioredoxin → 2 H2O + Oxidized thioredoxin in the cytosol. Hydrogen peroxide reductase (thioredoxin) (EC 1.11.1.16), encoded by WP_033487140.1 or (WP_003858935.1 and WP_015572198.1) or (WP_003860733.1 and WP_015572198.1) or (trxA and WP_015572198.1).

Thiamine metabolism
- H2O + Thiamin → 4-Amino-5-hydroxymethyl-2-methylpyrimidine + 4-Methyl-5-(2-hydroxyethyl)-thiazole + H+ in the cytosol. Thiaminase (EC 3.5.99.2), no gene assigned.

Tryptophan metabolism
- 2-Oxoglutarate + L-Tryptophan ⇌ L-Glutamate + Indolepyruvate in the cytosol. Tryptophan transaminase (EC 2.6.1.27), encoded by gsiC or WP_033486746.1 or WP_033487824.1 or WP_033488126.1.

UREA CYCLE
- 2 H+ + H2O + Urea → CO2 + 2 Ammonium in the cytosol. Urease (EC 3.5.1.5), encoded by WP_003862556.1 and WP_015571906.1 and WP_023295463.1.

Transport, ABC system
- ATP [cytosol] + H2O [cytosol] + Urea [periplasm] → ADP [cytosol] + H+ [cytosol] + Phosphate [cytosol] + Urea [cytosol]. Urea transport via ABC system (periplasm), encoded by WP_015570541.1 and WP_015570542.1 and WP_015570543.1 and WP_069595821.1 and WP_069595822.1.